431947.7 (emmamglass/Bacterial_Pathogens_GENRE_Database): Lysine biosynthesis
Organism: Porphyromonas gingivalis ATCC 33277
9 reactions and 10 genes.
The model file names no subsystems; reactions are grouped by the subsystem or pathway that their identifiers have in BiGG, VMH, KEGG or MetaCyc, so a group may be only a fragment of its pathway.
Gene identifiers with a prefix, such as pgn:PGN_0623, appear to be sequence matches in KEGG and can belong to other species.

1. Udp-N-Acetylmuramoyl-L-Alanyl-D-Glutamate:(L)-Meso-2,6-Diaminoheptanedioate Gamma-Ligase (Adp-Forming), EC 6.3.2.13
   meso-2,6-Diaminopimelate + UDP-N-acetylmuramoyl-L-alanyl-D-glutamate + ATP -> UDP-N-acetylmuramoyl-L-alanyl-D-gamma-glutamyl-meso-2-6-diaminopimelate + ADP + Phosphate + H+  (cytosol)
   Genes: pgn:PGN_0623

2. UDP-N-acetylmuramoyl-L-alanyl-D-glutamyl-meso-2,6-diaminopimeloyl-D-alanyl-D-alanine synthetase, EC 6.3.2.10, 6.3.2.15
   Ala-Ala + ATP + UDP-N-acetylmuramoyl-L-alanyl-D-gamma-glutamyl-meso-2-6-diaminopimelate <-> ADP + Phosphate + H+ + UDP-N-acetylmuramoyl-L-alanyl-D-glutamyl-6-carboxy-L-lysyl-D-alanyl- D-alanine  (cytosol)
   Genes: net:Neut_0908 or pgn:PGN_1203 or hmo:HM1_1592

3. meso-2,6-diaminoheptanedioate:NADP+ oxidoreductase (deaminating), EC 1.4.1.16
   H2O + NADP + meso-2,6-Diaminopimelate <-> L-2-Amino-6-oxopimelate + NADPH + NH3 + H+  (cytosol)
   Genes: pgn:PGN_0830

4. N6-(L-1,3-Dicarboxypropyl)-L-Lysine:Nad+ Oxidoreductase (L-Lysine-Forming), EC 1.5.1.7
   Saccharopine + H2O + NAD <-> NADH + 2-Oxoglutarate + L-Lysine + H+  (cytosol)
   Genes: pgn:PGN_0713

5. 2-Aminoadipic Aminotransferase, EC 2.6.1.39
   L-2-Aminoadipate + 2-Oxoglutarate <-> 2-Oxoadipate + L-Glutamate  (cytosol)
   Genes: has:Halsa_2304

6. (S)-2,3,4,5-tetrahydropyridine-2,6-dicarboxylate:NAD(P)+ oxidoreductase, EC 1.3.1.26
   tetrahydrodipicolinate + NAD <-> Dihydrodipicolinate + NADH + H+  (cytosol)
   Genes: pgi:PG_2002

7. (S)-2,3,4,5-tetrahydropyridine-2,6-dicarboxylate:NAD(P)+ oxidoreductase, EC 1.3.1.26
   NADP + tetrahydrodipicolinate <-> NADPH + H+ + Dihydrodipicolinate  (cytosol)
   Genes: pgi:PG_2002

8. DAP-decarboxylase, EC 4.1.1.20
   H+ + meso-2,6-Diaminopimelate -> CO2 + L-Lysine  (cytosol)
   Genes: pgn:PGN_0100

9. N-Succinyl-LL-2,6-diaminoheptanedioate amidohydrolase, EC 3.5.1.18
   N-Succinyl-L-2,6-diaminopimelate + H2O <-> Succinate + LL-2,6-Diaminopimelate  (cytosol)
   Genes: sda:GGS_0373